A KEGG organism pathway
Organism: Rhodococcus erythropolis BG43 (Prokaryotes > Bacteria > Actinomycetota > Rhodococcus)
Projected from a reference pathway through KEGG orthologs, so not all of it need apply to this organism.

[Reaction sequence 1 (genes listed for only part of it)]
1. Chorismate <=> Isochorismate (R01717, EC 5.4.4.2). Catalysed by isochorismate synthase: XU06_12580, XU06_05295.
2. Isochorismate => 2-Succinyl-5-enolpyruvyl-6-hydroxy-3-cyclohexene-1-carboxylate. Isochorismate + 2-Oxoglutarate <=> 2-Succinyl-5-enolpyruvyl-6-hydroxy-3-cyclohexene-1-carboxylate + CO2 (R08165, EC 2.2.1.9). Catalysed by 2-succinyl-5-enolpyruvyl-6-hydroxy-3-cyclohexene-1-carboxylate synthase: XU06_08380.
3. 2-Succinyl-5-enolpyruvyl-6-hydroxy-3-cyclohexene-1-carboxylate => (1R,6R)-6-Hydroxy-2-succinylcyclohexa-2,4-diene-1-carboxylate. Reaction R08166. No gene is listed for this step.
4. (1R,6R)-6-Hydroxy-2-succinylcyclohexa-2,4-diene-1-carboxylate => 2-Succinylbenzoate. 2-Succinylbenzoate + H2O <=> (1R,6R)-6-Hydroxy-2-succinylcyclohexa-2,4-diene-1-carboxylate (R04031, EC 4.2.1.113). Catalysed by o-succinylbenzoate synthase: XU06_08360, XU06_04720, XU06_24095.
5. 2-Succinylbenzoate => 2-Succinylbenzoyl-CoA. ATP + 2-Succinylbenzoate + CoA <=> AMP + Diphosphate + 2-Succinylbenzoyl-CoA (R04030, EC 6.2.1.26). Catalysed by o-succinylbenzoate---CoA ligase: XU06_08295.
6. 2-Succinylbenzoyl-CoA <=> 1,4-Dihydroxy-2-naphthoyl-CoA. 2-Succinylbenzoyl-CoA <=> 1,4-Dihydroxy-2-naphthoyl-CoA + H2O (R07263, EC 4.1.3.36). Catalysed by naphthoate synthase: XU06_08350.
7. 1,4-Dihydroxy-2-naphthoyl-CoA => 1,4-Dihydroxy-2-naphthoate. 1,4-Dihydroxy-2-naphthoyl-CoA + H2O <=> 1,4-Dihydroxy-2-naphthoate + CoA (R07262, EC 3.1.2.28). Catalysed by 1,4-dihydroxy-2-naphthoyl-CoA hydrolase: XU06_14485.
8. 1,4-Dihydroxy-2-naphthoate + all-trans-Polyprenyl diphosphate => Demethylmenaquinol. all-trans-Polyprenyl diphosphate + 1,4-Dihydroxy-2-naphthoate <=> Demethylmenaquinol + Diphosphate + CO2 (R10757, EC 2.5.1.74). Catalysed by 1,4-dihydroxy-2-naphthoate polyprenyltransferase: XU06_08270.
9. Demethylmenaquinol => Menaquinol. Demethylmenaquinol + S-Adenosyl-L-methionine <=> Menaquinol + S-Adenosyl-L-homocysteine (R09736, EC 2.1.1.163). Catalysed by demethylmenaquinone methyltransferase / 2-methoxy-6-polyprenyl-1,4-benzoquinol methylase: XU06_08395.

[Further reactions]
* 2,3-Dimethyl-5-phytylquinol <=> gamma-Tocopherol (R07502, EC 5.5.1.24). Catalysed by tocopherol cyclase: XU06_07935.
* 2-Methyl-6-phytylquinol <=> delta-Tocopherol (R07503, EC 5.5.1.24). Catalysed by tocopherol cyclase: XU06_07935.
* 6-Geranylgeranyl-2,3-dimethylbenzene-1,4-diol => gamma-Tocotrienol. gamma-Tocotrienol <=> 6-Geranylgeranyl-2,3-dimethylbenzene-1,4-diol (R10624, EC 5.5.1.24). Catalysed by tocopherol cyclase: XU06_07935.
* 6-Geranylgeranyl-2-methylbenzene-1,4-diol => delta-Tocotrienol. delta-Tocotrienol <=> 6-Geranylgeranyl-2-methylbenzene-1,4-diol (R10623, EC 5.5.1.24). Catalysed by tocopherol cyclase: XU06_07935.
* 2-Methoxy-6-all-trans-polyprenyl-1,4-benzoquinol => 5-Methoxy-2-methyl-3-(all-trans-polyprenyl)benzene-1,4-diol. S-Adenosyl-L-methionine + 2-Methoxy-6-all-trans-polyprenyl-1,4-benzoquinol <=> S-Adenosyl-L-homocysteine + 5-Methoxy-2-methyl-3-(all-trans-polyprenyl)benzene-1,4-diol (R09737, EC 2.1.1.201). Catalysed by demethylmenaquinone methyltransferase / 2-methoxy-6-polyprenyl-1,4-benzoquinol methylase: XU06_08395.
* Phylloquinone => Phylloquinol. Phylloquinone + NADH + H+ <=> Phylloquinol + NAD+ (R03816, EC 1.6.5.2). Catalysed by NAD(P)H dehydrogenase (quinone): XU06_09670; NAD(P)H dehydrogenase (quinone): XU06_07565, XU06_21075, XU06_27485, XU06_28590.
* Menaquinone => Menaquinol. Menaquinone + H+ + NADH <=> Menaquinol + NAD+ (R02964, EC 1.6.5.2). Catalysed by NAD(P)H dehydrogenase (quinone): XU06_09670; NAD(P)H dehydrogenase (quinone): XU06_07565, XU06_21075, XU06_27485, XU06_28590.
* 3-(4-Hydroxyphenyl)pyruvate => Homogentisate. 3-(4-Hydroxyphenyl)pyruvate + Oxygen <=> Homogentisate + CO2 (R02521, EC 1.13.11.27). Catalysed by 4-hydroxyphenylpyruvate dioxygenase: XU06_24400.
* 2-Polyprenyl-6-methoxy-1,4-benzoquinone + S-Adenosyl-L-methionine <=> 2-Polyprenyl-3-methyl-6-methoxy-1,4-benzoquinone + S-Adenosyl-L-homocysteine (R08774). Catalysed by demethylmenaquinone methyltransferase / 2-methoxy-6-polyprenyl-1,4-benzoquinol methylase: XU06_08395.

[Compounds on the reference map, across all species]
L-Tyrosine; 4-Hydroxybenzoate; p-Coumaroyl-CoA; Chorismate; Geranyl diphosphate; Geranylgeranyl diphosphate; Ubiquinol; trans-Cinnamate; Homogentisate; 4-Coumarate; Menaquinone; Isochorismate; 3-(4-Hydroxyphenyl)pyruvate; Phylloquinone; alpha-Tocopherol; gamma-Tocopherol; 2-Succinylbenzoate; 4-Hydroxybenzoyl-CoA; 2-Succinylbenzoyl-CoA; Phylloquinol; 1,4-Dihydroxy-2-naphthoate; (R)-3-(4-Hydroxyphenyl)lactate; 4-(beta-D-Glucosyloxy)benzoate; all-trans-Nonaprenyl diphosphate; Phytyl diphosphate; 2-Polyprenylphenol; (1R,6R)-6-Hydroxy-2-succinylcyclohexa-2,4-diene-1-carboxylate; Menaquinol; all-trans-Polyprenyl diphosphate; 4-Hydroxy-3-polyprenylbenzoate; Vitamin K1 epoxide; Spirodilactone; Geranylhydroquinone; 2-Phytyl-1,4-naphthoquinone; delta-Tocopherol; beta-Tocopherol; alpha-Tocotrienol; beta-Tocotrienol; gamma-Tocotrienol; delta-Tocotrienol; 1,4-Dihydroxy-2-naphthoyl-CoA; 2-Methyl-6-phytylquinol; 2,3-Dimethyl-5-phytylquinol; 2-Succinyl-5-enolpyruvyl-6-hydroxy-3-cyclohexene-1-carboxylate; Plastoquinol-9; Futalosine; Dehypoxanthine futalosine; Cyclic dehypoxanthine futalosine; 1,4-Dihydroxy-6-naphthoate; Shikonin; 2-Polyprenyl-6-hydroxyphenol; 2-Polyprenyl-6-methoxyphenol; 3,4-Dihydroxy-5-polyprenylbenzoate; 3-Methoxy-4-hydroxy-5-polyprenylbenzoate; 2-Methyl-6-solanyl-1,4-benzoquinol; Geranyl-hydroxybenzoate; 3''-Hydroxy-geranylhydroquinone; Deoxyshikonin; Dihydroechinofuran; Dihydroshikonofuran; Demethylmenaquinol; 2-Methoxy-6-all-trans-polyprenyl-1,4-benzoquinol; 5-Methoxy-2-methyl-3-(all-trans-polyprenyl)benzene-1,4-diol; 2,3-Epoxymenaquinone; 6-Geranylgeranyl-2-methylbenzene-1,4-diol; 6-Geranylgeranyl-2,3-dimethylbenzene-1,4-diol; 3-[(1-Carboxyvinyl)oxy]benzoate; 6-Amino-6-deoxyfutalosine; Demethylphylloquinol; 3-Demethylubiquinol; 2-Carboxy-1,4-naphthoquinone

The pathway described above: Ubiquinone and other terpenoid-quinone biosynthesis - Rhodococcus erythropolis BG43
KEGG pathway reb00130
Class: Metabolism > Metabolism of cofactors and vitamins

Ubiquinone (UQ), also called coenzyme Q, and plastoquinone (PQ) are electron carriers in oxidative phosphorylation and photosynthesis, respectively. The quinoid nucleus of ubiquinone is derived from the shikimate pathway; 4-hydroxybenzoate is directly formed from chorismate in bacteria, while it can be formed from either chorismate or tyrosine in yeast. The following biosynthesis of terpenoid moiety involves reactions of prenylation, decarboxylation, and three hydroxylations alternating with three methylations. The order of these reactions are somewhat different between bacteria and yeast. Phylloquinone (vitamin K1), menaquinone (vitamin K2), and tocopherol (vitamin E) are fat-soluble vitamins. Phylloquinone is a compound present in all photosynthetic plants serving as a cofactor for photosystem I-mediated electron transport. Menaquinone is an obligatory component of the electron-transfer pathway in bacteria.

[Related pathways]
* Oxidative phosphorylation; Phenylalanine, tyrosine and tryptophan biosynthesis; Terpenoid backbone biosynthesis
